Pseudoalteromonas haloplanktis TAC125 SEED model (ModelSEED/ProjectNotebooks): Methionine Biosynthesis
Organism: Pseudoalteromonas translucida TAC125
10 reactions and 10 genes.

1. 5-Methyltetrahydrofolate:L-homocysteine S-methyltransferase (rxn00693), EC 2.1.1.13
   Homocysteine + 5-Methyltetrahydrofolate <=> L-Methionine + Tetrahydrofolate  (cytosol)
   Genes: peg.1627

2. 5-Methyltetrahydropteroyltri-L-glutamate:L-homocysteine (rxn03052), EC 2.1.1.14
   Homocysteine + 5-Methyltetrahydropteroyltri-L-glutamate <=> L-Methionine + Tetrahydropteroyltri-L-glutamate  (cytosol)
   Genes: peg.1058

3. ATP:L-methione S-adenosyltransferase (rxn00126), EC 2.5.1.6
   H2O + ATP + L-Methionine => Phosphate + PPi + S-Adenosyl-L-methionine  (cytosol)
   Genes: peg.640

4. L-Homoserine:NADP+ oxidoreductase (rxn01302), EC 1.1.1.3
   NADP + L-Homoserine <=> NADPH + H+ + L-Aspartate4-semialdehyde  (cytosol)
   Genes: peg.2250 or peg.2446

5. serine O-acetyltransferase (rxn00423), EC 2.3.1.30
   Acetyl-CoA + L-Serine => CoA + O-Acetyl-L-serine  (cytosol)
   Genes: peg.616

6. O3-Acetyl-L-serine acetate-lyase (adding hydrogen sulfide) (rxn00649), EC 2.5.1.47
   H2S + O-Acetyl-L-serine => Acetate + H+ + L-Cysteine  (cytosol)
   Genes: peg.2144

7. cysteine synthase (Thiosulfate) (rxn05733), EC 4.2.99.8
   H2S2O3 + O-Acetyl-L-serine + trdrd <=> Acetate + Sulfite + L-Cysteine + trdox  (cytosol)
   Genes: peg.2144

8. ATP:L-homoserine O-phosphotransferase (rxn01300), EC 2.7.1.39
   ATP + L-Homoserine <=> ADP + O-Phospho-L-homoserine  (cytosol)
   Genes: peg.2445

9. S-Adenosyl-L-homocysteine homocysteinylribohydrolase (rxn00143), EC 3.2.2.9
   H2O + S-Adenosyl-homocysteine <=> Adenine + S-Ribosylhomocysteine  (cytosol)
   Genes: peg.521

10. Acetyl-CoA:L-homoserine O-acetyltransferase (rxn01303), EC 2.3.1.31
   Acetyl-CoA + L-Homoserine => CoA + O-Acetyl-L-homoserine  (cytosol)
   Genes: peg.2686

Genes: peg.1627, peg.1058, peg.2250, peg.2446, peg.616, peg.2144, peg.2445, peg.521, peg.2686, peg.640